Reactions with no subsystem in Dialister sp. CAG:486 (metagenomic species pangenome msp_0426) (part 1 of 2)
Subsystem of Gut microbiome atlas model msp_0426, a genome-scale metabolic model of Dialister sp. CAG:486 (metagenomic species pangenome msp_0426). It holds 429 reactions.

reaction | equation | compartment | EC | gene rule | PMID
NADH:hydrogen-peroxide oxidoreductase | NADH + H2O2 + H+ => 2 H2O + NAD | cytosol | 1.11.1.1 | - | -
glutathione:NAD+ oxidoreductase | NADH + H+ + Oxidized glutathione => NAD + 2 GSH | cytosol | 1.8.1.7 | - | -
Biomass_Bacteria | 54.613 H2O + 59.98 ATP + 0.001787 NAD + 4.5e-05 NADH + 0.000335 NADPH + 0.000112 NADP + 0.000168 CoA + 0.01128 NH3 + 0.000223 FAD + 0.000223 Pyridoxal phosphate + 0.000223 S-Adenosyl-L-methionine + 0.000279 Acetyl-CoA + 0.2557 L-Glutamate + 0.000223 Heme + 0.003008 Mn2+ + 0.5953 Glycine + 0.003008 Zn2+ + 0.4991 L-Alanine + 0.2091 GTP + 0.3334 L-Lysine + 0.2342 L-Aspartate + 0.000223 GSH + 0.00376 Sulfate + 0.2874 L-Arginine + 0.1298 CTP + 0.2557 L-Glutamine + 0.2097 L-Serine + 0.000223 TPP + 0.003008 Cu2+ + 0.1493 L-Methionine + 0.1401 UTP + 0.004512 Ca2+ + 0.05523 L-Tryptophan + 0.18 L-Phenylalanine + 0.134 L-Tyrosine + 3.1e-05 Malonyl-CoA + 9.8e-05 Succinyl-CoA + 0.08899 L-Cysteine + 0.000223 Tetrahydrofolate + 0.004512 Cl- + 0.4378 L-Leucine + 0.02481 dATP + 0.03327 Putrescine + 0.0921 L-Histidine + 0.000223 5-10-Methylenetetrahydrofolate + 0.2148 L-Proline + 0.2342 L-Asparagine + 0.003008 Co2+ + 0.4119 L-Valine + 0.2465 L-Threonine + 0.000223 10-Formyltetrahydrofolate + 0.000223 Chorismate + 0.000223 Riboflavin + 0.02561 dGTP + 0.007519 Mg + 0.006744 Spermidine + 0.2823 L-Isoleucine + 0.000223 5-Methyltetrahydrofolate + 0.02561 dCTP + 0.02481 TTP + 0.000223 Siroheme + 5.5e-05 Bactoprenyl diphosphate + 0.006767 Fe2+ + 0.006767 fe3 + 0.001345 two linked disacharide tripeptide murein units (uncrosslinked, middle of chain) + 0.000605 two disacharide linked murein units, tripeptide crosslinked tetrapeptide (A2pm->D-ala) (middle of chain) + 0.005381 two linked disacharide tetrapeptide murein units (uncrosslinked, middle of chain) + 0.005448 two disacharide linked murein units, tetrapeptide corsslinked tetrapeptide (A2pm->D-ala) (middle of chain) + 0.000673 three disacharide linked murein units (tetrapeptide crosslinked tetrapeptide (A2pm->D-ala) & tetrapeptide corsslinked tetrapeptide (A2pm->D-ala)) (middle of chain) => 59.81 ADP + 58.8062 Phosphate + 0.7498 PPi + 59.81 H+ + Biomass | cytosol | - | - | -
Triphosphate phosphohydrolase | Phosphate + PPi => H2O + Triphosphate | cytosol | 3.6.1.25, 3.6.1.1 | - | -
ATP:polyphosphate phosphotransferase | ADP + H+ + Triphosphate => ATP + PPi | cytosol | 2.7.4.1 | - | -
adenylate kinase (Inorganic triphosphate) | AMP + H+ + Triphosphate <=> ADP + PPi | cytosol | 2.7.4.3 | - | -
Adenosine 3',5'-bisphosphate 3'(2')-phosphohydrolase | H2O + Adenosine 3-5-bisphosphate => Phosphate + AMP + H+ | cytosol | 3.1.3.7 | - | -
S-Adenosyl-L-homocysteine aminohydrolase | NH3 + S-Inosyl-L-homocysteine => H2O + S-Adenosyl-homocysteine + H+ | cytosol | 3.5.4.28 | - | -
S-Adenosyl-L-methionine:uroporphyrin-III C-methyltransferase | 2 S-Adenosyl-L-methionine + 2 H+ + Uroporphyrin III <=> 2 S-Adenosyl-homocysteine + Sirohydrochlorin | cytosol | 2.1.1.107 | - | -
S-adenosyl-L-methionine:cobalt-factor-II C20-methyltransferase | S-Adenosyl-L-methionine + Cobalt-precorrin 2 <=> S-Adenosyl-homocysteine + H+ + Cobalt-precorrin 3 | cytosol | 2.1.1.151 | - | -
precorrin-6Y C5,15-methyltransferase (decarboxylating) | 2 S-Adenosyl-L-methionine + Cobalt-precorrin 6B <=> CO2 + 2 S-Adenosyl-homocysteine + H+ + Cobalt-precorrin 8 | cytosol | 2.1.1.132 | - | -
uroporphyrinogen methyltransferase | 2 S-Adenosyl-L-methionine + UroporphyrinogenIII <=> 2 S-Adenosyl-homocysteine + 4 H+ + Sirohydrochlorin | cytosol | 2.1.1.107 | - | -
sirohydrochlorin ferrochelatase | Fe2+ + Sirohydrochlorin <=> 2 H+ + Siroheme | cytosol | - | - | -
Acetyl-CoA:glycine C-acetyltransferase | CoA + 2-Amino-acetoacetate => Acetyl-CoA + Glycine | cytosol | 2.3.1.29 | - | -
Acetyl-CoA:kanamycin-B N6'-acetyltransferase | Acetyl-CoA + Bekanamycin => CoA + H+ + N6'-Acetylkanamycin-B | cytosol | 2.3.1.82 | - | -
dTDP-4-acetamido-4,6-dideoxy-D-glucose:2-oxoglutarate | CoA + 2-Oxoglutarate + H+ + dTDP-4-acetamido-4,6-dideoxy-D-glucose <=> Acetyl-CoA + L-Glutamate + dTDP-4-oxo-6-deoxy-D-glucose | cytosol | 2.6.1.33 | - | -
KAS8 | 14 NADPH + Acetyl-CoA + 20 H+ + 7 Malonyl-CoA => 6 H2O + 14 NADP + 8 CoA + 7 CO2 + Palmitate | cytosol | 2.3.1.41 | - | -
fatty acid synthase (n-C18:0) | 2 NADPH + 3 H+ + Malonyl-CoA + Palmitate => H2O + 2 NADP + CoA + CO2 + ocdca | cytosol | 2.3.1.85 | - | -
fatty-acid-CoA ligase (octadecanoate transport via vectoral Co-A coupling) | ATP + CoA + H+ + ocdca => PPi + AMP + strcoa | cytosol | 6.2.1.3 | - | -
G3POA_BS | Glycerol-3-phosphate + 0.1 Palmitoyl-CoA + 0.03 strcoa + 0.03 Myristoyl-CoA + 0.07 fa11coa + 0.17 fa12coa + 0.01 fa1coa + 0.2 fa3coa + 0.34 fa4coa + 0.05 fa6coa <=> CoA + 0.01 1ag3p_BS | cytosol | 2.3.1.15 | - | -
glycerol-3-phosphate O-acyltransferase | Glycerol-3-phosphate + 0.1 Palmitoyl-CoA + 0.03 strcoa + 0.03 Myristoyl-CoA + 0.07 Iso-C17:0 CoA + 0.17 Anteiso-C17:0 CoA + 0.01 Iso-C14:0 CoA + 0.2 Iso-C15:0 CoA + 0.34 Anteiso-C15:0 CoA + 0.05 Iso-C16:0 CoA <=> CoA + 0.01 1ag3p_BS | cytosol | 2.3.1.15 | - | -
stearoyl-1-acylglycerol-3-phosphate O-acyltransferase | strcoa + 1-octadecanoyl-sn-glycerol 3-phosphate => CoA + 1,2-dioctadecanoyl-sn-glycerol 3-phosphate | cytosol | 2.3.1.51 | - | -
CDP-diacylglycerol synthetase (n-C18:0) | CTP + 1,2-dioctadecanoyl-sn-glycerol 3-phosphate <=> PPi + CDP-1,2-dioctadecanoylglycerol | cytosol | 2.7.7.41 | - | -
Phosphatidylserine syntase (n-C18:0) | L-Serine + CDP-1,2-dioctadecanoylglycerol => CMP + H+ + phosphatidylserine dioctadecanoyl | cytosol | 2.7.8.8 | - | -
Phosphatidylserine decarboxylase (n-C18:0) | 2 H+ + phosphatidylserine dioctadecanoyl <=> CO2 + phosphatidylethanolamine dioctadecanoyl | cytosol | 4.1.1.65 | - | -
fatty acid synthase (n-C24:0), lumped reaction | 6 NADPH + 9 H+ + 3 Malonyl-CoA + ocdca => 3 H2O + 6 NADP + 3 CoA + 3 CO2 + tetracosanoate | cytosol | 2.3.1.85 | - | -
fatty acid synthase (n-C26:0) | 2 NADPH + 3 H+ + Malonyl-CoA + tetracosanoate => H2O + 2 NADP + CoA + CO2 + hexacosanoate | cytosol | 2.3.1.85 | - | -
fatty-acid--CoA ligase (n-C26:0), peroxisomal | ATP + CoA + H+ + hexacosanoate => PPi + AMP + Hexacosanoyl-CoA | cytosol | 6.2.1.3 | - | -
fatty-acid--CoA ligase (n-C24:0), peroxisomal | ATP + CoA + H+ + tetracosanoate => PPi + AMP + Lignoceroyl-CoA | cytosol | 6.2.1.3 | - | -
b-ketoacyl synthetase (n-C14:0) | 12 NADPH + Acetyl-CoA + 17 H+ + 6 Malonyl-CoA => 5 H2O + 12 NADP + 7 CoA + 6 CO2 + Myristic acid | cytosol | 2.3.1.41 | - | -
fatty acid synthase (n-C16:0) | 2 NADPH + 3 H+ + Malonyl-CoA + Myristic acid => H2O + 2 NADP + CoA + CO2 + Palmitate | cytosol | 2.3.1.85 | - | -
Acyl-CoA:beta-D-galactoside 6-acetyltransferase | Acetyl-CoA + beta-D-Galactoside => CoA + 6-Acetyl-beta-D-galactoside | cytosol | 2.3.1.18 | - | -
Spermidine acetyltransferase (N8) | Acetyl-CoA + Spermidine => CoA + H+ + N8-Acetylspermidine | cytosol | 2.3.1.57 | - | -
fatty acid synthase (n-C8:0), lumped reaction | 6 NADPH + Acetyl-CoA + 8 H+ + 3 Malonyl-CoA => 2 H2O + 6 NADP + 4 CoA + 3 CO2 + octanoate | cytosol | 2.3.1.85 | - | -
fatty-acid-CoA ligase (octanoate transport via vectoral Co-A coupling) | ATP + CoA + H+ + octanoate => PPi + AMP + Octanoyl-CoA | cytosol | 6.2.1.3 | - | -
fatty acid synthase (n-C10:0) | 2 NADPH + 3 H+ + Malonyl-CoA + octanoate => H2O + 2 NADP + CoA + CO2 + Decanoate | cytosol | 2.3.1.85 | - | -
fatty-acid-CoA ligase (decanoate transport via vectoral Co-A coupling) | ATP + CoA + H+ + Decanoate => PPi + AMP + Decanoyl-CoA | cytosol | 6.2.1.3 | - | -
fatty acid synthase (n-C12:0) | 2 NADPH + 3 H+ + Malonyl-CoA + Decanoate => H2O + 2 NADP + CoA + CO2 + ddca | cytosol | 2.3.1.85 | - | -
fatty-acid-CoA ligase (dodecanoate transport via vectoral Co-A coupling) | ATP + CoA + H+ + ddca => PPi + AMP + Lauroyl-CoA | cytosol | 6.2.1.3 | - | -
fatty acid synthase (n-C14:0) | 2 NADPH + 3 H+ + Malonyl-CoA + ddca => H2O + 2 NADP + CoA + CO2 + Myristic acid | cytosol | 2.3.1.85 | - | -
Spermidine acetyltransferase (spermine) | 2 Acetyl-CoA + Spermine => 2 CoA + 2 H+ + N1,N12-Diacetylspermine | cytosol | 2.3.1.57 | - | -
b-ketoacyl synthetase (n-C18:0) | 16 NADPH + Acetyl-CoA + 23 H+ + 8 Malonyl-CoA => 7 H2O + 16 NADP + 9 CoA + 8 CO2 + ocdca | cytosol | 2.3.1.41 | - | -
b-ketoacyl synthetase (n-C18:1) | 15 NADPH + Acetyl-CoA + 22 H+ + 8 Malonyl-CoA => 7 H2O + 15 NADP + 9 CoA + 8 CO2 + octadecenoate | cytosol | 2.3.1.41 | - | -
fatty-acid-CoA ligase (octadecenoate transport via vectoral Co-A coupling) | ATP + CoA + H+ + octadecenoate => PPi + AMP + Octadecenoyl-CoA | cytosol | 6.2.1.3 | - | -
Octadecenoyl-coa cis-trans isomerization | Octadecenoyl-CoA <=> (2E)-Octadecenoyl-CoA | cytosol | 5.3.3.8 | - | -
3-hydroxyacyl-CoA dehydratase (3-hydroxyoctadecanoyl-CoA) | H2O + (2E)-Octadecenoyl-CoA => (S)-3-Hydroxyoctadecanoyl-CoA | cytosol | 4.2.1.17 | - | -
3-hydroxyacyl-CoA dehydrogenase (3-oxooctadecanoyl-CoA) | NAD + (S)-3-Hydroxyoctadecanoyl-CoA <=> NADH + H+ + 3-Oxostearoyl-CoA | cytosol | 1.1.1.35 | - | -
b-ketoacyl synthetase (n-C16:1) | 13 NADPH + Acetyl-CoA + 19 H+ + 7 Malonyl-CoA => 6 H2O + 13 NADP + 8 CoA + 7 CO2 + hexadecenoate | cytosol | 2.3.1.41 | - | -
fatty-acid-CoA ligase (hexadecenoate transport via vectoral Co-A coupling) | ATP + CoA + H+ + hexadecenoate => PPi + AMP + Hexadecenoyl-CoA | cytosol | 6.2.1.3 | - | -
hexadecenoyl-coa cis-trans isomerization | Hexadecenoyl-CoA <=> (2E)-Hexadecenoyl-CoA | cytosol | 5.3.3.8 | - | -
acetyl-CoA:phosphinothricin N-acetyltransferase | Acetyl-CoA + Phosphinothricin <=> CoA + N-Acetylphinothricin | cytosol | 2.3.1.183 | - | -
10-Formyltetrahydrofolate:L-glutamate ligase (ADP-forming) | ATP + L-Glutamate + 10-Formyltetrahydrofolate => ADP + Phosphate + H+ + 10-Formyl-THF-L-glutamate | cytosol | 6.3.2.12, 6.3.2.17 | - | -
10-Formyltetrahydrofolyl L-glutamate:L-glutamate gamma-ligase | ATP + L-Glutamate + 10-Formyl-THF-L-glutamate => ADP + Phosphate + H+ + 10-Formyl-THF-polyglutamate | cytosol | 6.3.2.17 | - | -
Aromatic-amino-acid:2-oxoglutarate aminotransferase | L-Glutamate + Aromatic oxo acid => 2-Oxoglutarate + 3 H+ + Aromatic amino acid | cytosol | 2.6.1.57 | - | -
4-Hydroxy-L-glutamate:2-oxoglutarate aminotransferase | 2-Oxoglutarate + 4-Hydroxy-L-glutamate <=> L-Glutamate + 4-Hydroxy-2-oxoglutarate | cytosol | 2.6.1.23, 2.6.1.1 | - | -
L-Glutamate:ferredoxin oxidoreductase (transaminating) | 2 L-Glutamate + Oxidizedferredoxin <=> 2-Oxoglutarate + L-Glutamine + 2 H+ + Reducedferredoxin | cytosol | 1.4.7.1 | - | -
2-oxoglutarate synthase (rev) | CO2 + H+ + Succinyl-CoA + Reducedferredoxin <=> CoA + 2-Oxoglutarate + Oxidizedferredoxin | cytosol | 1.2.7.3 | - | -
rxn11732 | NADH + 2-Oxoglutarate + H+ => NAD + 2-Hydroxyglutarate | cytosol | 1.1.1.95 | - | -
D-Lysine:2-oxoglutarate aminotransferase | 2-Oxoglutarate + D-Lysine <=> L-Glutamate + 2-Oxo-6-aminocaproate | cytosol | 2.6.1.21 | - | -
Reduced ferredoxin:H+ oxidoreductase | 2 Oxidizedferredoxin + H2 => 2 H+ + 2 Reducedferredoxin | cytosol | 1.12.7.2 | - | -
Ferredoxin:NADP+ oxidoreductase | NADP + H+ + Reducedferredoxin <=> NADPH + Oxidizedferredoxin | cytosol | 1.18.1.2 | - | -
rxn05938 | CoA + Pyruvate + Oxidizedferredoxin => CO2 + Acetyl-CoA + H+ + Reducedferredoxin | cytosol | 1.2.7.1 | - | -
2-oxobutanoate:ferredoxin 2-oxidoreductase (CoA-propionylating) | CoA + 2-Oxobutyrate + Oxidizedferredoxin <=> CO2 + H+ + Propionyl-CoA + Reducedferredoxin | cytosol | 1.2.7.1, 1.2.7.2 | - | -
3-(indol-3-yl)pyruvate:ferredoxin oxidoreductase | CO2 + H+ + S-2-(Indol-3-yl)acetyl-CoA + Reducedferredoxin => CoA + Indolepyruvate + Oxidizedferredoxin | cytosol | 1.2.7.8 | - | -
glycine-cleavage complex (lipoamide), mitochondrial | Glycine + H+ + Lipoamide <=> CO2 + S-aminomethyldihydrolipoamide | cytosol | 1.4.4.2 | - | -
thiazole phosphate synthesis (xylulose 5-phosphate), yeast-specific | Glycine + H+ + L-Cysteine + D-Xylulose5-phosphate + O-Acetyl-L-homoserine => 3 H2O + CO2 + NH3 + Pyruvate + Acetate + GABA + 4-Methyl-5--2-phosphoethyl-thiazole | cytosol | - | - | -
Cystathionine L-homocysteine-lyase (deaminating) | H2O + Cystathionine <=> NH3 + Pyruvate + Homocysteine | cytosol | 4.4.1.8 | - | -
2-Acetolactate pyruvate-lyase (carboxylating) | TPP + ALCTT <=> Pyruvate + 2-Hydroxyethyl-ThPP | cytosol | 2.2.1.6 | - | -
(2S)-2-{[1-(R)-carboxyethyl]amino}pentanoate dehydrogenase (NAD+, | NADH + Pyruvate + H+ + L-Norvaline => H2O + NAD + (2S)-2-{[1-(R)-Carboxyethyl]amino}pentanoate | cytosol | 1.5.1.28 | - | -
Phosphoenolpyruvate:protein-L-histidine N-pros-phosphotransferase | Pyruvate + H+ + Protein N-pros-phosphohistidine => Phosphoenolpyruvate + Protein histidine | cytosol | 2.7.3.9 | - | -
rxn90005 | Pyruvate + TTP <=> Phosphoenolpyruvate + dTDP | cytosol | 2.7.1.40 | - | -
PDH2 | CoA + Pyruvate + FMN + H+ => CO2 + Acetyl-CoA + FMNH2 | cytosol | 1.2.7.1 | - | -
TMDSf | 5-10-Methylenetetrahydrofolate + dUMP + FMNH2 <=> FMN + Tetrahydrofolate + dTMP | cytosol | 2.1.1.45 | - | -
5,6,7,8-Tetrahydrofolate:NAD+ oxidoreductase | NAD + Tetrahydrofolate => NADH + 3 H+ + Folate | cytosol | 1.5.1.3 | - | -
5,6,7,8-Tetrahydrofolate:NADP+ oxidoreductase | NADP + Tetrahydrofolate => NADPH + 3 H+ + Folate | cytosol | 1.5.1.3 | - | -
(S)-2-Aceto-2-hydroxybutanoate pyruvate-lyase (carboxylating) | 2-Oxobutyrate + 2-Hydroxyethyl-ThPP => TPP + 2-Aceto-2-hydroxybutanoate | cytosol | 2.2.1.6 | - | -
D-xylulose-5-phosphate:thiamin diphosphate | TPP + D-Xylulose5-phosphate <=> Glyceraldehyde3-phosphate + 2-(1,2-Dihydroxyethyl)-TPP | cytosol | 2.2.1.1, 2.2.1.3 | - | -
D-Sedoheptulose-7-phosphate:thiamin diphosphate | TPP + Sedoheptulose7-phosphate <=> ribose-5-phosphate + 2-(1,2-Dihydroxyethyl)-TPP | cytosol | 2.2.1.1 | - | -
thiamin diphosphatase, extracellular | 2 H2O + TPP => 2 Phosphate + 2 H+ + Thiamin | cytosol | 3.1.3.2 | - | -
O-Acetylhomoserine succinate-lyase (adding cysteine) | Selenocysteine + O-Acetylhomoserine <=> Acetate + H+ + Selenocystathionine | cytosol | 2.5.1.48 | - | -
Acetate:citrate-(pro-3S)-lyase(thiol-form) ligase (AMP-forming) | ATP + Acetate + H+ + Citrate (pro-3S)-lyase (thiol form) <=> PPi + AMP + Citrate (pro-3S)-lyase (acetyl form) | cytosol | 6.2.1.22 | - | -
acetyl-[acyl-carrier-protein]: malonateS-[acyl-carrier-protein]transferase | Malonate + Acetyl-ACP <=> Acetate + Malonyl-acyl-carrierprotein- | cytosol | 2.3.1.187 | - | -
3-oxoacyl-[acyl-carrier-protein] synthase (n-C12:1) | H+ + Malonyl-acyl-carrierprotein- + cis-dec-3-enoyl-[acyl-carrier protein] => CO2 + ACP + 3-oxo-cis-dodec-5-enoyl-[acyl-carrier protein] | cytosol | 2.3.1.41 | - | -
tetradecanoyl-ACP:[acyl-carrier-protein] transferase | CoA + Myristoyl-ACP <=> Myristoyl-CoA + ACP | cytosol | 2.3.1.1 | - | -
myristoyl-glycerol-3-phosphate O-acyltransferase | Glycerol-3-phosphate + Myristoyl-CoA => CoA + 1-tetradecanoyl-sn-glycerol 3-phosphate | cytosol | 2.3.1.15 | - | -
1-tetradecanoyl-sn-glycerol 3-phosphate O-acyltransferase (n-C14:0) | Myristoyl-ACP + 1-tetradecanoyl-sn-glycerol 3-phosphate => ACP + 1,2-ditetradecanoyl-sn-glycerol 3-phosphate | cytosol | 2.3.1.51 | - | -
1-tetradec-7-enoyl-sn-glycerol 3-phosphate O-acyltransferase (n-C14:1) | Tetradecenoyl-ACP + 1-tetradec-7-enoyl-sn-glycerol 3-phosphate <=> ACP + 1,2-ditetradec-7-enoyl-sn-glycerol 3-phosphate | cytosol | 2.3.1.51 | - | -
1-octadec-7-enoyl-sn-glycerol 3-phosphate O-acyltransferase (n-C18:1) | Octadecenoyl-ACP + 1-octadec-11-enoyl-sn-glycerol 3-phosphate <=> ACP + 1,2-dioctadec-11-enoyl-sn-glycerol 3-phosphate | cytosol | 2.3.1.51 | - | -
glycerol-3-phosphate acyltransferase (C14:1) | Glycerol-3-phosphate + Tetradecenoyl-ACP <=> ACP + 1-tetradec-7-enoyl-sn-glycerol 3-phosphate | cytosol | 2.3.1.15 | - | -
glycerol-3-phosphate acyltransferase (C18:1) | Glycerol-3-phosphate + Octadecenoyl-ACP <=> ACP + 1-octadec-11-enoyl-sn-glycerol 3-phosphate | cytosol | 2.3.1.15 | - | -
b-ketoacyl synthetase (Iso-C13:0) | 6 NADPH + 9 H+ + 3 Malonyl-acyl-carrierprotein- + Iso-C7:0 ACP <=> 3 H2O + 6 NADP + 3 CO2 + 3 ACP + Iso-C13:0 ACP | cytosol | 2.3.1.41 | - | -
b-ketoacyl synthetase (Iso-C14:0) | 8 NADPH + 12 H+ + 4 Malonyl-acyl-carrierprotein- + Iso-C6:0 ACP <=> 4 H2O + 8 NADP + 4 CO2 + 4 ACP + Iso-C14:0 ACP | cytosol | 2.3.1.41 | - | -
b-ketoacyl synthetase (Iso-C15:0) | 8 NADPH + 12 H+ + 4 Malonyl-acyl-carrierprotein- + Iso-C7:0 ACP <=> 4 H2O + 8 NADP + 4 CO2 + 4 ACP + iso-C15:0 ACP | cytosol | 2.3.1.41 | - | -
b-ketoacyl synthetase (C15:0) | 10 NADPH + 15 H+ + 5 Malonyl-acyl-carrierprotein- + Fatty Acid (n-C5:0 ACP) <=> 5 H2O + 10 NADP + 5 CO2 + 5 ACP + pentadecanoyl-ACP (n-C15:0ACP) | cytosol | 2.3.1.41 | - | -
b-ketoacyl synthetase (Iso-C16:0) | 10 NADPH + 15 H+ + 5 Malonyl-acyl-carrierprotein- + Iso-C6:0 ACP <=> 5 H2O + 10 NADP + 5 CO2 + 5 ACP + Iso-C16:0 ACP | cytosol | 2.3.1.41 | - | -
b-ketoacyl synthetase (Iso-C17:0) | 10 NADPH + 15 H+ + 5 Malonyl-acyl-carrierprotein- + Iso-C7:0 ACP <=> 5 H2O + 10 NADP + 5 CO2 + 5 ACP + Iso-C17:0 ACP | cytosol | 2.3.1.41 | - | -
b-ketoacyl synthetase (C17:0) | 12 NADPH + 18 H+ + 6 Malonyl-acyl-carrierprotein- + Fatty Acid (n-C5:0 ACP) <=> 6 H2O + 12 NADP + 6 CO2 + 6 ACP + heptadecanoyl-ACP (n-C17:0ACP) | cytosol | 2.3.1.41 | - | -
CDP-diacylglycerol synthetase (n-C18:1) | CTP + 1,2-dioctadec-11-enoyl-sn-glycerol 3-phosphate <=> PPi + CDP-1,2-dioctadec-11-enoylglycerol | cytosol | 2.7.7.41 | - | -
Phosphatidylserine syntase (n-C18:1) | L-Serine + CDP-1,2-dioctadec-11-enoylglycerol => CMP + H+ + phosphatidylserine dioctadec-11-enoyl | cytosol | 2.7.8.8 | - | -
Phosphatidylserine decarboxylase (n-C18:1) | 2 H+ + phosphatidylserine dioctadec-11-enoyl <=> CO2 + phosphatidylethanolamine dioctadec-11-enoyl | cytosol | 4.1.1.65 | - | -
CDP-diacylglycerol synthetase (n-C14:1) | CTP + 1,2-ditetradec-7-enoyl-sn-glycerol 3-phosphate <=> PPi + CDP-1,2-ditetradec-7-enoylglycerol | cytosol | 2.7.7.41 | - | -
Phosphatidylserine syntase (n-C14:1) | L-Serine + CDP-1,2-ditetradec-7-enoylglycerol => CMP + H+ + phosphatidylserine ditetradec-7-enoyl | cytosol | 2.7.8.8 | - | -
Phosphatidylserine decarboxylase (n-C14:1) | 2 H+ + phosphatidylserine ditetradec-7-enoyl <=> CO2 + phosphatidylethanolamine ditetradec-7-enoyl | cytosol | 4.1.1.65 | - | -
CDP-diacylglycerol synthetase (n-C14:0) | CTP + 1,2-ditetradecanoyl-sn-glycerol 3-phosphate <=> PPi + CDP-1,2-ditetradecanoylglycerol | cytosol | 2.7.7.41 | - | -
Phosphatidylserine syntase (n-C14:0) | L-Serine + CDP-1,2-ditetradecanoylglycerol => CMP + H+ + phosphatidylserine ditetradecanoyl | cytosol | 2.7.8.8 | - | -
Phosphatidylserine decarboxylase (n-C14:0) | 2 H+ + phosphatidylserine ditetradecanoyl <=> CO2 + phosphatidylethanolamine ditetradecanoyl | cytosol | 4.1.1.65 | - | -
myristoyl-1-acylglycerol-3-phosphate O-acyltransferase | Myristoyl-CoA + 1-tetradecanoyl-sn-glycerol 3-phosphate => CoA + 1,2-ditetradecanoyl-sn-glycerol 3-phosphate | cytosol | 2.3.1.51 | - | -
3-oxoacyl-[acyl-carrier-protein] reductase (n-C12:1) | NADPH + H+ + 3-oxo-cis-dodec-5-enoyl-[acyl-carrier protein] => NADP + (R)-3-hydroxy-cis-dodec-5-enoyl-[acyl-carrier protein] | cytosol | 1.1.1.100 | - | -
3-oxoacyl-[acyl-carrier-protein] synthase (n-C14:1) | H+ + Malonyl-acyl-carrierprotein- + cis-dodec-5-enoyl-[acyl-carrier protein] => CO2 + ACP + 3-oxo-cis-myristol-7-eoyl-[acyl-carrier protein] | cytosol | 2.3.1.41 | - | -
3-oxoacyl-[acyl-carrier-protein] reductase (n-C14:1) | NADPH + H+ + 3-oxo-cis-myristol-7-eoyl-[acyl-carrier protein] => NADP + (R)-3-hydroxy-cis-myristol-7-eoyl-[acyl-carrier protein] | cytosol | 1.1.1.100 | - | -
3-oxoacyl-[acyl-carrier-protein] synthase (n-C16:1) | H+ + Malonyl-acyl-carrierprotein- + Tetradecenoyl-ACP => CO2 + ACP + 3-oxo-cis-palm-9-eoyl-[acyl-carrier protein] | cytosol | 2.3.1.41 | - | -
3-oxoacyl-[acyl-carrier-protein] reductase (n-C16:1) | NADPH + H+ + 3-oxo-cis-palm-9-eoyl-[acyl-carrier protein] => NADP + (R)-3-hydroxy-cis-palm-9-eoyl-[acyl-carrier protein] | cytosol | 1.1.1.100 | - | -
3-oxoacyl-[acyl-carrier-protein] synthase (n-C18:0) | H+ + Malonyl-acyl-carrierprotein- + Palmitoyl-ACP => CO2 + ACP + 3-Oxooctadecanoyl-[acyl-carrier protein] | cytosol | 2.3.1.41 | - | -
3-oxoacyl-[acyl-carrier-protein] reductase (n-C18:0) | NADPH + H+ + 3-Oxooctadecanoyl-[acyl-carrier protein] => NADP + R-3-Hydroxyoctadecanoyl-acyl-carrierprotein- | cytosol | 1.1.1.100 | - | -
3-oxoacyl-[acyl-carrier-protein] synthase (n-C18:1) | H+ + Malonyl-acyl-carrierprotein- + Hexadecenoyl-ACP => CO2 + ACP + 3-oxo-cis-vacc-11-enoyl-[acyl-carrier protein] | cytosol | 2.3.1.41 | - | -
3-oxoacyl-[acyl-carrier-protein] reductase (n-C18:1) | NADPH + H+ + 3-oxo-cis-vacc-11-enoyl-[acyl-carrier protein] => NADP + (R)-3-hydroxy-cis-vacc-11-enoyl-[acyl-carrier protein] | cytosol | 1.1.1.100 | - | -
Selenocystathionine Lysteine-lyase (deaminating) | H2O + Selenocystathionine <=> NH3 + 2-Oxobutyrate + Selenocysteine | cytosol | 4.4.1.1 | - | -
6-Phospho-beta-D-glucosyl-(1,4)-D-gluxose glucohydrolase | H2O + cellobiose 6-phoshate => D-Glucose + D-glucose-6-phosphate | cytosol | 3.2.1.86 | - | -
xylose isomerase | D-Glucose <=> D-Fructose | cytosol | 5.3.1.5 | - | -
ATP:D-fructose 6-phosphotransferase | ATP + D-Fructose => ADP + D-fructose-6-phosphate | cytosol | 2.7.1.1, 2.7.1.4 | - | -
Pyrophosphate:D-fructose-6-phosphate 1-phosphotransferase | PPi + D-fructose-6-phosphate => Phosphate + H+ + D-fructose-1,6-bisphosphate | cytosol | 2.7.1.90 | - | -
CTP:D-fructose-6-phosphate 1-phosphotransferase | CTP + D-fructose-6-phosphate => CDP + D-fructose-1,6-bisphosphate | cytosol | 2.7.1.11 | - | -
UTP:D-fructose-6-phosphate 1-phosphotransferase | UTP + D-fructose-6-phosphate => UDP + D-fructose-1,6-bisphosphate | cytosol | 2.7.1.11 | - | -
ITP:D-fructose-6-phosphate 1-phosphotransferase | ITP + D-fructose-6-phosphate => IDP + D-fructose-1,6-bisphosphate | cytosol | 2.7.1.11 | - | -
adentylate kinase (ITP) | AMP + ITP <=> ADP + IDP | cytosol | 2.7.4.3 | - | -
D-Glucose-6-phosphate ketol-isomerase | D-glucose-6-phosphate <=> D-fructose-6-phosphate | cytosol | 5.3.1.9 | - | -
1L-myo-Inositol-1-phosphate lyase (isomerizing) | Inositol 1-phosphate <=> D-glucose-6-phosphate | cytosol | 5.5.1.4 | - | -
Glycerophosphodiester glycerophosphohydrolase | H2O + Glycerophosphodiester => Alcohol + Glycerol-3-phosphate | cytosol | 3.1.4.46 | - | -
thiol-containing-reductant:hydroperoxide oxidoreductase | H2O + Alcohol + R-S-S-R => 2 RSH + ROOH | cytosol | 1.11.1.15 | - | -
thiol-containing-reductant:hydroperoxide oxidoreductase | 2 RSH + ROOH <=> H2O + ROH + R-S-S-R | cytosol | 1.11.1.15 | - | -
glycerol-3-phosphate acyltransferase (C12:0) | Glycerol-3-phosphate + Dodecanoyl-ACP => ACP + 1-dodecanoyl-sn-glycerol 3-phosphate | cytosol | 2.3.1.15 | - | -
1-tetradecanoyl-sn-glycerol 3-phosphate O-acyltransferase (n-C12:0) | Dodecanoyl-ACP + 1-dodecanoyl-sn-glycerol 3-phosphate => ACP + 1,2-didodecanoyl-sn-glycerol 3-phosphate | cytosol | 2.3.1.51 | - | -
CDP-diacylglycerol synthetase (n-C12:0) | CTP + 1,2-didodecanoyl-sn-glycerol 3-phosphate <=> PPi + CDP-1,2-didodecanoylglycerol | cytosol | 2.7.7.41 | - | -
Phosphatidylserine syntase (n-C12:0) | L-Serine + CDP-1,2-didodecanoylglycerol => CMP + H+ + phosphatidylserine didodecanoyl | cytosol | 2.7.8.8 | - | -
Phosphatidylserine decarboxylase (n-C12:0) | 2 H+ + phosphatidylserine didodecanoyl <=> CO2 + phosphatidylethanolamine didodecanoyl | cytosol | 4.1.1.65 | - | -
glycerol-3-phosphate acyltransferase (C14:0) | Glycerol-3-phosphate + Myristoyl-ACP => ACP + 1-tetradecanoyl-sn-glycerol 3-phosphate | cytosol | 2.3.1.15 | - | -
glycerol-3-phosphate acyltransferase (C16:0) | Glycerol-3-phosphate + Palmitoyl-ACP => ACP + 1-hexadecanoyl-sn-glycerol 3-phosphate | cytosol | 2.3.1.15 | - | -
1-hexadecanoyl-sn-glycerol 3-phosphate O-acyltransferase (n-C16:0) | Palmitoyl-ACP + 1-hexadecanoyl-sn-glycerol 3-phosphate => ACP + 1,2-dihexadecanoyl-sn-glycerol 3-phosphate | cytosol | 2.3.1.51 | - | -
CDP-diacylglycerol synthetase (n-C16:0) | CTP + 1,2-dihexadecanoyl-sn-glycerol 3-phosphate <=> PPi + CDP-1,2-dihexadecanoylglycerol | cytosol | 2.7.7.41 | - | -
Phosphatidylserine syntase (n-C16:0) | L-Serine + CDP-1,2-dihexadecanoylglycerol => CMP + H+ + phosphatidylserine dihexadecanoyl | cytosol | 2.7.8.8 | - | -
Phosphatidylserine decarboxylase (n-C16:0) | 2 H+ + phosphatidylserine dihexadecanoyl <=> CO2 + phosphatidylethanolamine dihexadecanoyl | cytosol | 4.1.1.65 | - | -
palmitoyl-1-acylglycerol-3-phosphate O-acyltransferase | Palmitoyl-CoA + 1-hexadecanoyl-sn-glycerol 3-phosphate => CoA + 1,2-dihexadecanoyl-sn-glycerol 3-phosphate | cytosol | 2.3.1.51 | - | -
glycerol-3-phosphate acyltransferase (C16:1) | Glycerol-3-phosphate + Hexadecenoyl-ACP => ACP + 1-hexadec-9-enoyl-sn-glycerol 3-phosphate | cytosol | 2.3.1.15 | - | -
1-hexadec-7-enoyl-sn-glycerol 3-phosphate O-acyltransferase (n-C16:1) | Hexadecenoyl-ACP + 1-hexadec-9-enoyl-sn-glycerol 3-phosphate => ACP + 1,2-dihexadec-9-enoyl-sn-glycerol 3-phosphate | cytosol | 2.3.1.51 | - | -
CDP-diacylglycerol synthetase (n-C16:1) | CTP + 1,2-dihexadec-9-enoyl-sn-glycerol 3-phosphate <=> PPi + CDP-1,2-dihexadec-9-enoylglycerol | cytosol | 2.7.7.41 | - | -
Phosphatidylserine syntase (n-C16:1) | L-Serine + CDP-1,2-dihexadec-9-enoylglycerol => CMP + H+ + phosphatidylserine dihexadec-9-enoyl | cytosol | 2.7.8.8 | - | -
Phosphatidylserine decarboxylase (n-C16:1) | 2 H+ + phosphatidylserine dihexadec-9-enoyl <=> CO2 + phosphatidylethanolamine dihexadec-9enoyl | cytosol | 4.1.1.65 | - | -
glycerol-3-phosphate acyltransferase (C18:0) | Glycerol-3-phosphate + Octadecanoyl-ACP => ACP + 1-octadecanoyl-sn-glycerol 3-phosphate | cytosol | 2.3.1.15 | - | -
1-octadecanoyl-sn-glycerol 3-phosphate O-acyltransferase (n-C18:0) | Octadecanoyl-ACP + 1-octadecanoyl-sn-glycerol 3-phosphate => ACP + 1,2-dioctadecanoyl-sn-glycerol 3-phosphate | cytosol | 2.3.1.51 | - | -
palmitoyl-glycerol-3-phosphate O-acyltransferase | Glycerol-3-phosphate + Palmitoyl-CoA => CoA + 1-hexadecanoyl-sn-glycerol 3-phosphate | cytosol | 2.3.1.15 | - | -
isoheptadecanoyl-glycerol-3-phosphate O-acyltransferase | Glycerol-3-phosphate + fa11coa => CoA + 1-isoheptadecanoyl-sn-glycerol 3-phosphate | cytosol | 2.3.1.15 | - | -
isoheptadecanoyl-1-acylglycerol-3-phosphate O-acyltransferase | fa11coa + 1-isoheptadecanoyl-sn-glycerol 3-phosphate => CoA + 1,2-diisoheptadecanoyl-sn-glycerol 3-phosphate | cytosol | 2.3.1.51 | - | -
isoheptadecanoyl-phosphatidate cytidylyltransferase | CTP + 1,2-diisoheptadecanoyl-sn-glycerol 3-phosphate <=> PPi + CDP-1,2-diisoheptadecanoylglycerol | cytosol | 2.7.7.41 | - | -
isoheptadecanoyl-CDPdiacylglycerol-serine O-phosphatidyltransferase | L-Serine + CDP-1,2-diisoheptadecanoylglycerol => CMP + H+ + Diisoheptadecanoylphosphatidylserine | cytosol | 2.7.8.8 | - | -
anteisoheptadecanoyl-glycerol-3-phosphate O-acyltransferase | Glycerol-3-phosphate + fa12coa => CoA + 1-anteisoheptadecanoyl-sn-glycerol 3-phosphate | cytosol | 2.3.1.15 | - | -
anteisoheptadecanoyl-1-acylglycerol-3-phosphate O-acyltransferase | fa12coa + 1-anteisoheptadecanoyl-sn-glycerol 3-phosphate => CoA + 1,2-dianteisoheptadecanoyl-sn-glycerol 3-phosphate | cytosol | 2.3.1.51 | - | -
anteisoheptadecanoyl-phosphatidate cytidylyltransferase | CTP + 1,2-dianteisoheptadecanoyl-sn-glycerol 3-phosphate <=> PPi + CDP-1,2-dianteisoheptadecanoylglycerol | cytosol | 2.7.7.41 | - | -
anteisoheptadecanoyl-CDPdiacylglycerol-serine O-phosphatidyltransferase | L-Serine + CDP-1,2-dianteisoheptadecanoylglycerol => CMP + H+ + Dianteisoheptadecanoylphosphatidylserine | cytosol | 2.7.8.8 | - | -
isotetradecanoyl-glycerol-3-phosphate O-acyltransferase | Glycerol-3-phosphate + fa1coa => CoA + 1-isotetradecanoyl-sn-glycerol 3-phosphate | cytosol | 2.3.1.15 | - | -
isotetradecanoyl-1-acylglycerol-3-phosphate O-acyltransferase | fa1coa + 1-isotetradecanoyl-sn-glycerol 3-phosphate => CoA + 1,2-diisotetradecanoyl-sn-glycerol 3-phosphate | cytosol | 2.3.1.51 | - | -
isotetradecanoyl-phosphatidate cytidylyltransferase | CTP + 1,2-diisotetradecanoyl-sn-glycerol 3-phosphate <=> PPi + CDP-1,2-diisotetradecanoylglycerol | cytosol | 2.7.7.41 | - | -
isotetradecanoyl-CDPdiacylglycerol-serine O-phosphatidyltransferase | L-Serine + CDP-1,2-diisotetradecanoylglycerol => CMP + H+ + Diisotetradecanoylphosphatidylserine | cytosol | 2.7.8.8 | - | -
isopentadecanoyl-glycerol-3-phosphate O-acyltransferase | Glycerol-3-phosphate + fa3coa => CoA + 1-isopentadecanoyl-sn-glycerol 3-phosphate | cytosol | 2.3.1.15 | - | -
isopentadecanoyl-1-acylglycerol-3-phosphate O-acyltransferase | fa3coa + 1-isopentadecanoyl-sn-glycerol 3-phosphate => CoA + 1,2-diisopentadecanoyl-sn-glycerol 3-phosphate | cytosol | 2.3.1.51 | - | -
isopentadecanoyl-phosphatidate cytidylyltransferase | CTP + 1,2-diisopentadecanoyl-sn-glycerol 3-phosphate <=> PPi + CDP-1,2-diisopentadecanoylglycerol | cytosol | 2.7.7.41 | - | -
isopentadecanoyl-CDPdiacylglycerol-serine O-phosphatidyltransferase | L-Serine + CDP-1,2-diisopentadecanoylglycerol => CMP + H+ + Diisopentadecanoylphosphatidylserine | cytosol | 2.7.8.8 | - | -
anteisopentadecanoyl-glycerol-3-phosphate O-acyltransferase | Glycerol-3-phosphate + fa4coa => CoA + 1-anteisopentadecanoyl-sn-glycerol 3-phosphate | cytosol | 2.3.1.15 | - | -
anteisopentadecanoyl-1-acylglycerol-3-phosphate O-acyltransferase | fa4coa + 1-anteisopentadecanoyl-sn-glycerol 3-phosphate => CoA + 1,2-dianteisopentadecanoyl-sn-glycerol 3-phosphate | cytosol | 2.3.1.51 | - | -
anteisopentadecanoyl-phosphatidate cytidylyltransferase | CTP + 1,2-dianteisopentadecanoyl-sn-glycerol 3-phosphate <=> PPi + CDP-1,2-dianteisopentadecanoylglycerol | cytosol | 2.7.7.41 | - | -
anteisopentadecanoyl-CDPdiacylglycerol-serine O-phosphatidyltransferase | L-Serine + CDP-1,2-dianteisopentadecanoylglycerol => CMP + H+ + Dianteisopentadecanoylphosphatidylserine | cytosol | 2.7.8.8 | - | -
isohexadecanoyl-glycerol-3-phosphate O-acyltransferase | Glycerol-3-phosphate + fa6coa => CoA + 1-isohexadecanoyl-sn-glycerol 3-phosphate | cytosol | 2.3.1.15 | - | -
isohexadecanoyl-1-acylglycerol-3-phosphate O-acyltransferase | fa6coa + 1-isohexadecanoyl-sn-glycerol 3-phosphate => CoA + 1,2-diisohexadecanoyl-sn-glycerol 3-phosphate | cytosol | 2.3.1.51 | - | -
isohexadecanoyl-phosphatidate cytidylyltransferase | CTP + 1,2-diisohexadecanoyl-sn-glycerol 3-phosphate <=> PPi + CDP-1,2-diisohexadecanoylglycerol | cytosol | 2.7.7.41 | - | -
isohexadecanoyl-CDPdiacylglycerol-serine O-phosphatidyltransferase | L-Serine + CDP-1,2-diisohexadecanoylglycerol => CMP + H+ + Diisohexadecanoylphosphatidylserine | cytosol | 2.7.8.8 | - | -
Glycerone phosphate phosphohydrolase (alkaline optimum) | H2O + Glycerone-phosphate => Phosphate + H+ + Glycerone | cytosol | 3.1.3.1 | - | -
Dethiobiotin:sulfur sulfurtransferase | 2 S + Dethiobiotin => BIOT + H2S | cytosol | 2.8.1.6 | - | -
Biotin:apo-[acetyl-CoA:carbondioxide ligase (ADP-forming)] ligase | ATP + H+ + BIOT + Apo-[acetyl-CoA carboxylase] => PPi + AMP + Holo-[acetyl-CoA carboxylase] | cytosol | 6.3.4.15 | - | -
2-Methylpropanoyl-CoA CoA-carbonylmutase | Isobutyryl-CoA <=> Butyryl-CoA | cytosol | 5.4.99.13 | - | -
sn-Glycero-3-phospho-1-inositol glycerophosphohydrolase | H2O + sn-glycero-3-Phospho-1-inositol => Glycerol-3-phosphate + L-Inositol | cytosol | 3.1.4.44, 3.1.4.46 | - | -
5-Methyltetrahyfrofolate:(acceptor) oxidoreductase | 5-10-Methylenetetrahydrofolate + FADH2 <=> FAD + 5-Methyltetrahydrofolate | cytosol | 1.5.1.20, 1.7.99.5 | - | -
S-(5-deoxy-D-ribos-5-yl)-L-homocysteine homocysteine-lyase | H2O + S-Ribosylhomocysteine => D-Ribose + Homocysteine | cytosol | 4.4.1.21 | - | -
N-D-ribosylpurine ribohydrolase | H2O + Nebularine <=> D-Ribose + Purine | cytosol | 3.2.2.1 | - | -
Purine nucleoside:orthophosphate ribosyltransferase | Phosphate + H+ + Nebularine <=> Purine + Ribose 1-phosphate | cytosol | 2.4.2.1 | - | -
Pyrimidine-nucleoside:orthophosphate alpha-D-ribosyltransferase | Phosphate + N-D-Ribosylpyrimidine <=> Pyrimidine + Ribose 1-phosphate | cytosol | 2.4.2.2 | - | -
Lactose 6-phosphate galactohydrolase | H2O + Lactose-6-phosphate => Phosphate + H+ + LACT | cytosol | 3.2.1.23 | - | -
Lactose galactohydrolase | H2O + LACT => D-Glucose + Galactose | cytosol | 3.2.1.108, 3.2.1.23 | - | -
aldose-1-epimerase | beta D-Galactose <=> Galactose | cytosol | 5.1.3.3 | - | -
butanoate:NAD+ delta2-oxidoreductase | NADH + H+ + 2-Butenoate => NAD + Butyrate | cytosol | 1.3.1.31 | - | -
Dihydrolipoamide:NAD+ oxidoreductase | NAD + Dihydrolipoamide <=> NADH + H+ + Lipoamide | cytosol | 1.8.1.4 | - | -
CTP:Sedoheptulose 7-phosphate 1-phosphotransferase | CTP + Sedoheptulose7-phosphate => CDP + Sedoheptulose 1,7-bisphosphate | cytosol | 2.7.1.11 | - | -
UTP:Sedoheptulose 7-phosphate 1-phosphotransferase | UTP + Sedoheptulose7-phosphate => UDP + Sedoheptulose 1,7-bisphosphate | cytosol | 2.7.1.11 | - | -
ITP:Sedoheptulose 7-phosphate 1-phosphotransferase | ITP + Sedoheptulose7-phosphate => IDP + Sedoheptulose 1,7-bisphosphate | cytosol | 2.7.1.11 | - | -
3-Hydroxy-2-methylpropanoate:NAD+ oxidoreductase | NADH + H+ + 3-Oxo-2-methylpropanoate => NAD + 3-Hydroxyisobutyrate | cytosol | 1.1.1.31, 1.1.1.35 | - | -
Pyrimidine-5'-nucleotide phosphoribo(deoxyribo)hydrolase | H2O + Pyrimidine 5'-nucleotide => 3 H+ + ribose-5-phosphate + Pyrimidine | cytosol | 3.2.2.10 | - | -
N-D-Ribosylpyrimidine ribohydrolase | H2O + N-D-Ribosylpyrimidine => H+ + D-Ribose + Pyrimidine | cytosol | 3.2.2.8 | - | -
Shikimate:NADP+ 5-oxidoreductase | NADPH + H+ + 5-Dehydroshikimate => NADP + Shikimate | cytosol | 1.1.1.25 | - | -
Glutaryl-CoA:dihydrolipoamide S-succinyltransferase | Glutaryl-CoA + Dihydrolipoamide <=> CoA + S-Glutaryldihydrolipoamide | cytosol | 2.3.1.61 | - | -
(R)-10-Hydroxystearate 10-hydro-lyase | H2O + Oleate => (R)-10-Hydroxystearate | cytosol | 4.2.1.53 | - | -
2-Propyn-1-al:NAD+ oxidoreductase | H2O + NAD + 2-Propyn-1-al => NADH + 2 H+ + Propynoate | cytosol | 1.2.1.3 | - | -
2-Acetolactate carboxy-lyase | H+ + ALCTT <=> CO2 + ACTN | cytosol | 4.1.1.5 | - | -
dTDPglucose 4-epimerase | dTDPglucose <=> dTDP-galactose | cytosol | 5.1.3.2 | - | -
Galactosylglycerol galactohydrolase | H2O + Galactosylglycerol => Glycerol + Galactose | cytosol | 3.2.1.23 | - | -
Digalactosylceramide galactohydrolase | H2O + Digalactosylceramide => Galactose + Cerebroside | cytosol | 3.2.1.22 | - | -
N-Acetylmuramoyl-Ala amidohydrolase | H2O + N-Acetylmuramoyl-Ala <=> L-Alanine + N-Acetyl-D-muramoate | cytosol | 3.5.1.28 | - | -
N-Acetylmuramoyl-Ala amidohydrolase | H2O + N-Acetylmuramoyl-Ala <=> L-Alanine + N-Acetylmuramate | cytosol | 3.5.1.28 | - | -
Trihexosylceramide N-acetylhexosaminohydrolase | H2O + Globoside => N-Acetyl-D-chondrosamine + Trihexosylceramide | cytosol | 3.2.1.52 | - | -
3-Phospho-D-erythronate hydro-lyase | 3-Phospho-D-erythronate <=> H2O + Phosphoenol-4-deoxy-3-tetrulosonate | cytosol | 4.2.1.11 | - | -
(S)-4-Amino-5-oxopentanoate:NADP+ 5-oxidoreductase | NADP + Phosphate + L-Glutamate1-semialdehyde <=> NADPH + L-Glutamyl 1-phosphate | cytosol | 1.2.1.41 | - | -
Glycoprotein-N-acetyl-D-glucosaminyl-phospho-D-mannose | H2O + Glycoprotein N-acetyl-D-glucosaminyl-phospho-D-mannose => N-Acetyl-D-glucosamine + Glycoprotein phospho-D-mannose | cytosol | 3.1.4.45 | - | -
3beta-hydroxy-4beta-methyl-5alpha-cholest-7-ene-4alpha- | NAD + 3beta-Hydroxy-4beta-methyl-5alpha-cholest-7-ene-4alpha-carboxylate <=> NADH + CO2 + 4alpha-Methyl-5alpha-cholest-7-en-3-one | cytosol | 1.1.1.170 | - | -
3beta-hydroxy-4beta-methyl-5alpha-cholest-7-ene-4alpha- | NADP + 3beta-Hydroxy-4beta-methyl-5alpha-cholest-7-ene-4alpha-carboxylate <=> NADPH + CO2 + 4alpha-Methyl-5alpha-cholest-7-en-3-one | cytosol | 1.1.1.170 | - | -
ATP:L-methione S-adenosyltransferase | H2O + ATP + Selenomethionine <=> Phosphate + PPi + Se-Adenosylselenomethionine | cytosol | 2.5.1.6 | - | -
dTDP-6-deoxy-L-mannose:NADP+ 4-oxidoreductase | NADPH + H+ + GDP-4-oxo-L-rhamnose => NADP + GDP-L-rhamnose | cytosol | 1.1.1.133 | - | -
rxn03282 | NAD + 5beta-Cholestane-3alpha,7alpha,26-triol <=> NADH + H+ + 3alpha,7alpha-Dihydroxy-5beta-cholestan-26-al | cytosol | 1.1.1.1 | - | -